One subsystem of Path2Models BMID000000140262, a genome-scale metabolic model of Corynebacterium pseudotuberculosis 3/99-5: 3 reactions and 4 genes.
The model assigns no subsystems; reactions are grouped by the KEGG pathway of their KEGG reaction, so a group may be only a fragment of its pathway. Arrows are two-way because the pipeline did not curate directions.

1. (S)-3-Hydroxybutanoyl-CoA hydro-lyase, EC 4.2.1.-, 4.2.1.116, 4.2.1.17, 4.2.1.55
   H2O + crotonoyl-CoA(4-) <-> (S)-3-hydroxybutanoyl-CoA(4-)  (intracellular)
   Genes: Cp3995_0621 or MetaCyc_GJTM_641_MONOMER

2. Glutaryl-CoA:dihydrolipoamide S-succinyltransferase, EC 2.3.1.61
   dihydrolipoylprotein + glutaryl-CoA(5-) <-> CoA + [Dihydrolipoyllysine-residue succinyltransferase] S-glutaryldihydrolipoyllysine  (intracellular)
   Genes: Cp3995_1475

3. L-lysine carboxy-lyase (cadaverine-forming), EC 4.1.1.18
   H(+) + L-lysinium(1+) <-> CO(2) + cadaverine  (intracellular)
   Genes: MetaCyc_GJTM_815_MONOMER

Subsystem: Lysine degradation